Pathway: Sulfur cycle - Nitrosomonas domestica wSCUT-1
KEGG pathway ndm01320
Organism: Nitrosomonas domestica wSCUT-1
The steps and any description are KEGG's general ones. This genome's genes are matched to them by orthology.
Only part of this genome's gene assignments is listed here.
Class: Pathway map

Reactions:
- Sulfate => Adenylyl sulfate. ATP + Sulfate <=> Diphosphate + Adenylyl sulfate (R00529, EC 2.7.7.4). Catalysed by sulfate adenylyltransferase subunit 2: cysD (RBH92_14110).
